Pantothenate and CoA biosynthesis in an organism or community that the file does not name
Subsystem of iCZ843_H_2 (abzuniga22/gem3), a genome-scale metabolic model of an organism or community that the file does not name. It holds 8 reactions and 9 genes.
The model file names no subsystems; reactions are grouped by the subsystem or pathway that their identifiers have in BiGG, VMH, KEGG or MetaCyc, so a group may be only a fragment of its pathway.

- beta-Alanine + ATP + (R)-Pantoate → AMP + 2 H+ + (R)-Pantothenate + Diphosphate in the cytoplasm. pantoate---beta-alanine ligase (EC 6.3.2.1), encoded by maker_Scaffold_651-snap-gene-0.169.
- 2-Dehydropantoate ⇌ 3-Methyl-2-oxobutanoate + Formaldehyde in the cytoplasm. 2-dehydropantoate formaldehyde-lyase (3-methyl-2-oxobutanoate-forming) (EC 2.1.2.11, 4.1.2.12), encoded by maker_Scaffold_188-augustus-gene-0.51.
- N-((R)-pantothenoyl)-L-cysteine + ATP → N-((R)-4-Phosphopantothenoyl)-L-cysteine + ADP + H+ in the cytoplasm. ATP:pantothenoyl-L-cysteine 4'-phosphotransferase (EC 2.7.1.33), encoded by (maker_Scaffold_352-augustus-gene-0.100) or (maker_Scaffold_45-snap-gene-0.20).
- ATP + Pantetheine → ADP + H+ + Pantetheine 4'-phosphate in the cytoplasm. ATP:pantetheine 4'-phosphotransferase (EC 2.7.1.33, 2.7.1.34), encoded by (maker_Scaffold_352-augustus-gene-0.100) or (maker_Scaffold_45-snap-gene-0.20).
- 3-Methyl-2-oxobutanoate + H2O + 5,10-Methylenetetrahydrofolate → 2-Dehydropantoate + 5,6,7,8-Tetrahydrofolate in the mitochondrion. 5,10-Methylenetetrahydrofolate:3-methyl-2-oxobutanoate hydroxymethyltransferase (EC 2.1.2.11), encoded by maker_Scaffold_188-augustus-gene-0.51.
- beta-Alanine + ATP + (R)-Pantoate → AMP + 3 H+ + (R)-Pantothenate + Diphosphate in the mitochondrion. Pantoate:beta-alanine ligase (AMP-forming) (EC 6.3.2.1), encoded by maker_Scaffold_651-snap-gene-0.169.
- H+ + 2 Pyruvate → (S)-2-Acetolactate + CO2 in the chloroplast. pyruvate:pyruvate acetaldehydetransferase (decarboxylating), chloroplast (EC 2.2.1.6), encoded by (maker_Scaffold_65-augustus-gene-0.278 and maker_Scaffold_2223-augustus-gene-0.15) or (maker_Scaffold_65-augustus-gene-0.278 and maker_Scaffold_93-snap-gene-0.57) or (maker_Scaffold_65-augustus-gene-0.278 and snap_masked_Scaffold_2223-abinit-gene-0.12).
- (S)-2-Acetolactate + H+ + NADPH → (R)-2,3-Dihydroxy-3-methylbutanoate + NADP+ in the chloroplast. 2,3-Dihydroxy-3-methylbutanoate:NADP+ oxidoreductase (isomerizing), chloroplast (EC 1.1.1.383, 1.1.1.86), encoded by maker_Scaffold_246-augustus-gene-0.99.

Genes: maker_Scaffold_651-snap-gene-0.169, maker_Scaffold_188-augustus-gene-0.51, maker_Scaffold_352-augustus-gene-0.100, maker_Scaffold_45-snap-gene-0.20, maker_Scaffold_246-augustus-gene-0.99, maker_Scaffold_65-augustus-gene-0.278, maker_Scaffold_2223-augustus-gene-0.15, maker_Scaffold_93-snap-gene-0.57, snap_masked_Scaffold_2223-abinit-gene-0.12